One subsystem of filtered-Reactions.tbl (DriesClose/Validation-PaRMMoSaHN), a genome-scale metabolic model of an organism or community that the file does not name: 11 reactions and 4 genes.

1. L-Tryptophan:2-oxoglutarate aminotransferase, EC 2.6.1.1, 2.6.1.57, 2.6.1.27
   2-Oxoglutarate + L-Tryptophan ⇌ L-Glutamate + Indolepyruvate  (cytosol)
   Genes: BPNJPA_14310

2. L-Phenylalanine:2-oxoglutarate aminotransferase, EC 2.6.1.1, 2.6.1.57, 2.6.1.27
   2-Oxoglutarate + L-Phenylalanine ⇌ L-Glutamate + Phenylpyruvate  (cytosol)
   Genes: BPNJPA_09290 or BPNJPA_14310

3. 5-Hydroxy-L-tryptophan:2-oxoglutarate aminotransferase, EC 2.6.1.1, 2.6.1.57, 2.6.1.27
   2-Oxoglutarate + 5-Hydroxy-L-tryptophan ⇌ L-Glutamate + 5-Hydroxyindolepyruvate  (cytosol)
   Genes: BPNJPA_14310

4. Phenyllactate:NAD+ oxidoreductase, EC 1.1.1.110, 1.1.1.222
   NAD + PLCT ⇌ H+ + NADH + Phenylpyruvate  (cytosol)
   Genes: BPNJPA_10675

5. Phenyllactate:NADP+ oxidoreductase, EC 1.1.1.110, 1.1.1.222
   NADP + PLCT ⇌ H+ + NADPH + Phenylpyruvate  (cytosol)
   Genes: BPNJPA_10675

6. Indolelactate:NAD+ oxidoreductase, EC 1.1.1.110, 1.1.1.222
   NAD + Indolelactate ⇌ H+ + NADH + Indolepyruvate  (cytosol)
   Genes: BPNJPA_10675

7. L-phenylalanine carboxy-lyase (phenylethylamine-forming), EC 4.1.1.28, 4.1.1.26, 4.1.1.27
   H+ + L-Phenylalanine → CO2 + Phenethylamine  (cytosol)
   Genes: BPNJPA_01635

8. 4-hydroxyphenyllactate:NAD+ oxidoreductase, EC 1.1.1.110, 1.1.1.222
   NAD + HPL ⇌ H+ + NADH + p-hydroxyphenylpyruvate  (cytosol)
   Genes: BPNJPA_10675

9. (R)-3-(4-hydroxyphenyl)lactate:NAD+ 2-oxidoreductase, EC 1.1.1.110, 1.1.1.222
   NAD + (R)-3-(4-Hydroxyphenyl)lactate ⇌ H+ + NADH + p-hydroxyphenylpyruvate  (cytosol)
   Genes: BPNJPA_10675

10. 4-Hydroxyphenyllactate:NADP+ oxidoreductase, EC 1.1.1.110, 1.1.1.222
   NADP + HPL ⇌ H+ + NADPH + p-hydroxyphenylpyruvate  (cytosol)
   Genes: BPNJPA_10675

11. (R)-3-(4-hydroxyphenyl)lactate:NADP+ 2-oxidoreductase, EC 1.1.1.110, 1.1.1.222
   NADP + (R)-3-(4-Hydroxyphenyl)lactate ⇌ H+ + NADPH + p-hydroxyphenylpyruvate  (cytosol)
   Genes: BPNJPA_10675

Subsystem: L-phenylalanine degradation IV (mammalian, via side chain)